Pathway: Metabolic pathways - Bacillus aerius (part 1 of 7)
KEGG pathway baei01100
Organism: Bacillus aerius (Prokaryotes > Bacteria > Bacilli > Bacillus)
The steps and any description are KEGG's general ones. This genome's genes are matched to them by orthology.
Class: Pathway map

Fatty acid biosynthesis, elongation (module M00083, complete in this genome)
1) Acetyl-[acyl-carrier protein] + Malonyl-[acyl-carrier protein] <=> Acetoacetyl-[acp]. Acetyl-[acyl-carrier protein] + Malonyl-[acyl-carrier protein] <=> Acetoacetyl-[acp] + CO2 + Acyl-carrier protein (R04355, EC 2.3.1.179). Catalysed by 3-oxoacyl-[acyl-carrier-protein] synthase II: fabF (RE735_13945).
2) Acetoacetyl-[acp] <=> (3R)-3-Hydroxybutanoyl-[acyl-carrier protein]. (3R)-3-Hydroxybutanoyl-[acyl-carrier protein] + NADP+ <=> Acetoacetyl-[acp] + NADPH + H+ (R04533, EC 1.1.1.100). Catalysed by 3-oxoacyl-[acyl-carrier protein] reductase: RE735_06515, RE735_11370, fabG (RE735_11885), RE735_12945.
3) (3R)-3-Hydroxybutanoyl-[acyl-carrier protein] <=> But-2-enoyl-[acyl-carrier protein]. (3R)-3-Hydroxybutanoyl-[acyl-carrier protein] <=> But-2-enoyl-[acyl-carrier protein] + H2O (R04428, EC 4.2.1.59). Catalysed by 3-hydroxyacyl-[acyl-carrier-protein] dehydratase: fabZ (RE735_02755).
4) But-2-enoyl-[acyl-carrier protein] <=> Butyryl-[acp]. Butyryl-[acp] + NAD+ <=> But-2-enoyl-[acyl-carrier protein] + NADH + H+ (R04429, EC 1.3.1.9). Catalysed by enoyl-[acyl-carrier protein] reductase I: fabI (RE735_13740). Alternatively: Butyryl-[acp] + NADP+ <=> But-2-enoyl-[acyl-carrier protein] + NADPH + H+ (R04430, EC 1.3.1.10, 1.3.1.104). Catalysed by enoyl-[acyl-carrier protein] reductase I: fabI; enoyl-[acyl-carrier protein] reductase III: fabL (RE735_15245).
5) Butyryl-[acp] + Malonyl-[acyl-carrier protein] <=> 3-Oxohexanoyl-[acp]. Butyryl-[acp] + Malonyl-[acyl-carrier protein] <=> 3-Oxohexanoyl-[acp] + CO2 + Acyl-carrier protein (R04952, EC 2.3.1.179). Catalysed by 3-oxoacyl-[acyl-carrier-protein] synthase II: fabF.
6) 3-Oxohexanoyl-[acp] <=> (3R)-3-Hydroxyhexanoyl-[acyl-carrier protein]. (3R)-3-Hydroxyhexanoyl-[acyl-carrier protein] + NADP+ <=> 3-Oxohexanoyl-[acp] + NADPH + H+ (R04953, EC 1.1.1.100). Catalysed by 3-oxoacyl-[acyl-carrier protein] reductase: RE735_06515, RE735_11370, fabG, RE735_12945.
7) (3R)-3-Hydroxyhexanoyl-[acyl-carrier protein] <=> trans-Hex-2-enoyl-[acp]. (3R)-3-Hydroxyhexanoyl-[acyl-carrier protein] <=> trans-Hex-2-enoyl-[acp] + H2O (R04954, EC 4.2.1.59). Catalysed by 3-hydroxyacyl-[acyl-carrier-protein] dehydratase: fabZ.
8) trans-Hex-2-enoyl-[acp] <=> Hexanoyl-[acp]. Hexanoyl-[acp] + NAD+ <=> trans-Hex-2-enoyl-[acp] + NADH + H+ (R04955, EC 1.3.1.9). Catalysed by enoyl-[acyl-carrier protein] reductase I: fabI. Alternatively: Hexanoyl-[acp] + NADP+ <=> trans-Hex-2-enoyl-[acp] + NADPH + H+ (R04956, EC 1.3.1.10, 1.3.1.104). Catalysed by enoyl-[acyl-carrier protein] reductase I: fabI; enoyl-[acyl-carrier protein] reductase III: fabL.
9) Hexanoyl-[acp] + Malonyl-[acyl-carrier protein] <=> 3-Oxooctanoyl-[acp]. Hexanoyl-[acp] + Malonyl-[acyl-carrier protein] <=> 3-Oxooctanoyl-[acp] + CO2 + Acyl-carrier protein (R04957, EC 2.3.1.179). Catalysed by 3-oxoacyl-[acyl-carrier-protein] synthase II: fabF.
10) 3-Oxooctanoyl-[acp] <=> (3R)-3-Hydroxyoctanoyl-[acyl-carrier protein]. (3R)-3-Hydroxyoctanoyl-[acyl-carrier protein] + NADP+ <=> 3-Oxooctanoyl-[acp] + NADPH + H+ (R04536, EC 1.1.1.100). Catalysed by 3-oxoacyl-[acyl-carrier protein] reductase: RE735_06515, RE735_11370, fabG, RE735_12945.
11) (3R)-3-Hydroxyoctanoyl-[acyl-carrier protein] <=> trans-Oct-2-enoyl-[acp]. (3R)-3-Hydroxyoctanoyl-[acyl-carrier protein] <=> trans-Oct-2-enoyl-[acp] + H2O (R04537, EC 4.2.1.59). Catalysed by 3-hydroxyacyl-[acyl-carrier-protein] dehydratase: fabZ.
12) trans-Oct-2-enoyl-[acp] <=> Octanoyl-[acp]. Octanoyl-[acp] + NAD+ <=> trans-Oct-2-enoyl-[acp] + NADH + H+ (R04958, EC 1.3.1.9). Catalysed by enoyl-[acyl-carrier protein] reductase I: fabI. Alternatively: Octanoyl-[acp] + NADP+ <=> trans-Oct-2-enoyl-[acp] + NADPH + H+ (R04959, EC 1.3.1.10, 1.3.1.104). Catalysed by enoyl-[acyl-carrier protein] reductase I: fabI; enoyl-[acyl-carrier protein] reductase III: fabL.
13) Octanoyl-[acp] + Malonyl-[acyl-carrier protein] <=> 3-Oxodecanoyl-[acp]. Octanoyl-[acp] + Malonyl-[acyl-carrier protein] <=> 3-Oxodecanoyl-[acp] + CO2 + Acyl-carrier protein (R04960, EC 2.3.1.179). Catalysed by 3-oxoacyl-[acyl-carrier-protein] synthase II: fabF.
14) 3-Oxodecanoyl-[acp] <=> (3R)-3-Hydroxydecanoyl-[acyl-carrier protein]. (3R)-3-Hydroxydecanoyl-[acyl-carrier protein] + NADP+ <=> 3-Oxodecanoyl-[acp] + NADPH (R04534, EC 1.1.1.100). Catalysed by 3-oxoacyl-[acyl-carrier protein] reductase: RE735_06515, RE735_11370, fabG, RE735_12945.
15) (3R)-3-Hydroxydecanoyl-[acyl-carrier protein] <=> trans-Dec-2-enoyl-[acp]. (3R)-3-Hydroxydecanoyl-[acyl-carrier protein] <=> trans-Dec-2-enoyl-[acp] + H2O (R04535, EC 4.2.1.59). Catalysed by 3-hydroxyacyl-[acyl-carrier-protein] dehydratase: fabZ.
16) trans-Dec-2-enoyl-[acp] <=> Decanoyl-[acp]. Decanoyl-[acp] + NAD+ <=> trans-Dec-2-enoyl-[acp] + NADH + H+ (R04961, EC 1.3.1.9). Catalysed by enoyl-[acyl-carrier protein] reductase I: fabI. Alternatively: Decanoyl-[acp] + NADP+ <=> trans-Dec-2-enoyl-[acp] + NADPH + H+ (R04962, EC 1.3.1.10, 1.3.1.104). Catalysed by enoyl-[acyl-carrier protein] reductase I: fabI; enoyl-[acyl-carrier protein] reductase III: fabL.
17) Decanoyl-[acp] + Malonyl-[acyl-carrier protein] <=> 3-Oxododecanoyl-[acp]. Decanoyl-[acp] + Malonyl-[acyl-carrier protein] <=> 3-Oxododecanoyl-[acp] + CO2 + Acyl-carrier protein (R04963, EC 2.3.1.179). Catalysed by 3-oxoacyl-[acyl-carrier-protein] synthase II: fabF.
18) 3-Oxododecanoyl-[acp] <=> (3R)-3-Hydroxydodecanoyl-[acyl-carrier protein]. (3R)-3-Hydroxydodecanoyl-[acyl-carrier protein] + NADP+ <=> 3-Oxododecanoyl-[acp] + NADPH + H+ (R04964, EC 1.1.1.100). Catalysed by 3-oxoacyl-[acyl-carrier protein] reductase: RE735_06515, RE735_11370, fabG, RE735_12945.
19) (3R)-3-Hydroxydodecanoyl-[acyl-carrier protein] <=> trans-Dodec-2-enoyl-[acp]. (3R)-3-Hydroxydodecanoyl-[acyl-carrier protein] <=> trans-Dodec-2-enoyl-[acp] + H2O (R04965, EC 4.2.1.59). Catalysed by 3-hydroxyacyl-[acyl-carrier-protein] dehydratase: fabZ.
20) trans-Dodec-2-enoyl-[acp] <=> Dodecanoyl-[acyl-carrier protein]. Dodecanoyl-[acyl-carrier protein] + NAD+ <=> trans-Dodec-2-enoyl-[acp] + NADH + H+ (R04724, EC 1.3.1.9). Catalysed by enoyl-[acyl-carrier protein] reductase I: fabI. Alternatively: Dodecanoyl-[acyl-carrier protein] + NADP+ <=> trans-Dodec-2-enoyl-[acp] + NADPH + H+ (R04725, EC 1.3.1.10, 1.3.1.104). Catalysed by enoyl-[acyl-carrier protein] reductase I: fabI; enoyl-[acyl-carrier protein] reductase III: fabL.
21) Dodecanoyl-[acyl-carrier protein] + Malonyl-[acyl-carrier protein] <=> 3-Oxotetradecanoyl-[acp]. Dodecanoyl-[acyl-carrier protein] + Malonyl-[acyl-carrier protein] <=> 3-Oxotetradecanoyl-[acp] + CO2 + Acyl-carrier protein (R04726, EC 2.3.1.179). Catalysed by 3-oxoacyl-[acyl-carrier-protein] synthase II: fabF.
22) 3-Oxotetradecanoyl-[acp] <=> (3R)-3-Hydroxytetradecanoyl-[acyl-carrier protein]. (3R)-3-Hydroxytetradecanoyl-[acyl-carrier protein] + NADP+ <=> 3-Oxotetradecanoyl-[acp] + NADPH + H+ (R04566, EC 1.1.1.100). Catalysed by 3-oxoacyl-[acyl-carrier protein] reductase: RE735_06515, RE735_11370, fabG, RE735_12945.
23) (3R)-3-Hydroxytetradecanoyl-[acyl-carrier protein] <=> trans-Tetradec-2-enoyl-[acp]. (3R)-3-Hydroxytetradecanoyl-[acyl-carrier protein] <=> trans-Tetradec-2-enoyl-[acp] + H2O (R04568, EC 4.2.1.59). Catalysed by 3-hydroxyacyl-[acyl-carrier-protein] dehydratase: fabZ.
24) trans-Tetradec-2-enoyl-[acp] <=> Tetradecanoyl-[acp]. Tetradecanoyl-[acp] + NAD+ <=> trans-Tetradec-2-enoyl-[acp] + NADH + H+ (R04966, EC 1.3.1.9). Catalysed by enoyl-[acyl-carrier protein] reductase I: fabI. Alternatively: Tetradecanoyl-[acp] + NADP+ <=> trans-Tetradec-2-enoyl-[acp] + NADPH + H+ (R04967, EC 1.3.1.10, 1.3.1.104). Catalysed by enoyl-[acyl-carrier protein] reductase I: fabI; enoyl-[acyl-carrier protein] reductase III: fabL.
25) Tetradecanoyl-[acp] + Malonyl-[acyl-carrier protein] <=> 3-Oxohexadecanoyl-[acp]. Tetradecanoyl-[acp] + Malonyl-[acyl-carrier protein] <=> 3-Oxohexadecanoyl-[acp] + CO2 + Acyl-carrier protein (R04968, EC 2.3.1.179). Catalysed by 3-oxoacyl-[acyl-carrier-protein] synthase II: fabF.
26) 3-Oxohexadecanoyl-[acp] <=> (3R)-3-Hydroxypalmitoyl-[acyl-carrier protein]. (3R)-3-Hydroxypalmitoyl-[acyl-carrier protein] + NADP+ <=> 3-Oxohexadecanoyl-[acp] + NADPH + H+ (R04543, EC 1.1.1.100). Catalysed by 3-oxoacyl-[acyl-carrier protein] reductase: RE735_06515, RE735_11370, fabG, RE735_12945.
27) (3R)-3-Hydroxypalmitoyl-[acyl-carrier protein] <=> trans-Hexadec-2-enoyl-[acp]. (3R)-3-Hydroxypalmitoyl-[acyl-carrier protein] <=> trans-Hexadec-2-enoyl-[acp] + H2O (R04544, EC 4.2.1.59). Catalysed by 3-hydroxyacyl-[acyl-carrier-protein] dehydratase: fabZ.
28) trans-Hexadec-2-enoyl-[acp] <=> Hexadecanoyl-[acp]. Hexadecanoyl-[acp] + NAD+ <=> trans-Hexadec-2-enoyl-[acp] + NADH + H+ (R04969, EC 1.3.1.9). Catalysed by enoyl-[acyl-carrier protein] reductase I: fabI. Alternatively: Hexadecanoyl-[acp] + NADP+ <=> trans-Hexadec-2-enoyl-[acp] + NADPH + H+ (R04970, EC 1.3.1.10, 1.3.1.104). Catalysed by enoyl-[acyl-carrier protein] reductase I: fabI; enoyl-[acyl-carrier protein] reductase III: fabL.

Tetrahydrofolate biosynthesis, GTP => THF (module M00126, complete in this genome)
1) GTP <=> Formamidopyrimidine nucleoside triphosphate. GTP + H2O <=> Formamidopyrimidine nucleoside triphosphate (R00428, EC 3.5.4.16). Catalysed by GTP cyclohydrolase IA: folE (RE735_00445), folE (RE735_09670).
2) Formamidopyrimidine nucleoside triphosphate <=> 2,5-Diaminopyrimidine nucleoside triphosphate. Formamidopyrimidine nucleoside triphosphate + H2O <=> 2,5-Diaminopyrimidine nucleoside triphosphate + Formate (R05046, EC 3.5.4.16). Catalysed by GTP cyclohydrolase IA: folE.
3) 2,5-Diaminopyrimidine nucleoside triphosphate <=> 2,5-Diamino-6-(5'-triphosphoryl-3',4'-trihydroxy-2'-oxopentyl)-amino-4-oxopyrimidine (R05048, EC 3.5.4.16). Catalysed by GTP cyclohydrolase IA: folE.
4) 2,5-Diamino-6-(5'-triphosphoryl-3',4'-trihydroxy-2'-oxopentyl)-amino-4-oxopyrimidine <=> 7,8-Dihydroneopterin 3'-triphosphate. 7,8-Dihydroneopterin 3'-triphosphate + H2O <=> 2,5-Diamino-6-(5'-triphosphoryl-3',4'-trihydroxy-2'-oxopentyl)-amino-4-oxopyrimidine (R04639, EC 3.5.4.16). Catalysed by GTP cyclohydrolase IA: folE.
5) 7,8-Dihydroneopterin 3'-triphosphate <=> Dihydroneopterin phosphate. Reaction R04638. No gene is listed for this step.
6) Dihydroneopterin phosphate <=> 7,8-Dihydroneopterin. Reaction R04621. No gene is listed for this step.
* Alternative to steps 5-6: 7,8-Dihydroneopterin 3'-triphosphate <=> 7,8-Dihydroneopterin. 7,8-Dihydroneopterin 3'-triphosphate + 3 H2O <=> 7,8-Dihydroneopterin + 3 Orthophosphate (R04620, EC 3.1.3.1). Catalysed by alkaline phosphatase: RE735_14745.
7) 7,8-Dihydroneopterin <=> 6-(Hydroxymethyl)-7,8-dihydropterin. 7,8-Dihydroneopterin <=> Glycolaldehyde + 6-(Hydroxymethyl)-7,8-dihydropterin (R03504, EC 4.1.2.25). Catalysed by 7,8-dihydroneopterin aldolase/epimerase/oxygenase: folB (RE735_00030).
8) 6-(Hydroxymethyl)-7,8-dihydropterin <=> 6-Hydroxymethyl-7,8-dihydropterin diphosphate. ATP + 6-(Hydroxymethyl)-7,8-dihydropterin <=> AMP + 6-Hydroxymethyl-7,8-dihydropterin diphosphate (R03503, EC 2.7.6.3). Catalysed by 2-amino-4-hydroxy-6-hydroxymethyldihydropteridine diphosphokinase: folK (RE735_00025).
9) From the product of step 7: 6-(Hydroxymethyl)-7,8-dihydropterin <=> Dihydropteroate. 6-(Hydroxymethyl)-7,8-dihydropterin + 4-Aminobenzoate <=> Dihydropteroate + H2O (R03066, EC 2.5.1.15). Catalysed by dihydropteroate synthase: folP (RE735_00035).
10) From the product of step 8: 6-Hydroxymethyl-7,8-dihydropterin diphosphate <=> Dihydropteroate. 6-Hydroxymethyl-7,8-dihydropterin diphosphate + 4-Aminobenzoate <=> Diphosphate + Dihydropteroate (R03067, EC 2.5.1.15). Catalysed by dihydropteroate synthase: folP.
11) Dihydropteroate <=> Dihydrofolate. ATP + Dihydropteroate + L-Glutamate <=> ADP + Orthophosphate + Dihydrofolate (R02237, EC 6.3.2.12, 6.3.2.17). Catalysed by dihydrofolate synthase / folylpolyglutamate synthase: RE735_07250.
12) Dihydrofolate <=> Tetrahydrofolate. Tetrahydrofolate + NAD+ <=> Dihydrofolate + NADH + H+ (R00936, EC 1.5.1.3). Catalysed by dihydrofolate reductase: RE735_10135. Alternatively: Tetrahydrofolate + NADP+ <=> Dihydrofolate + NADPH + H+ (R00939, EC 1.5.1.3). Catalysed by dihydrofolate reductase: RE735_10135.

Pentose phosphate pathway (Pentose phosphate cycle) (module M00004, complete in this genome)
1) beta-D-Glucose 6-phosphate <=> D-Glucono-1,5-lactone 6-phosphate. beta-D-Glucose 6-phosphate + NADP+ <=> D-Glucono-1,5-lactone 6-phosphate + NADPH + H+ (R02736, EC 1.1.1.363, 1.1.1.49). Catalysed by glucose-6-phosphate 1-dehydrogenase: zwf (RE735_09130). Alternatively: beta-D-Glucose 6-phosphate + NAD+ <=> D-Glucono-1,5-lactone 6-phosphate + NADH + H+ (R10907, EC 1.1.1.363). Catalysed by glucose-6-phosphate 1-dehydrogenase: zwf.
2) D-Glucono-1,5-lactone 6-phosphate <=> 6-Phospho-D-gluconate. D-Glucono-1,5-lactone 6-phosphate + H2O <=> 6-Phospho-D-gluconate (R02035, EC 3.1.1.31). Catalysed by 6-phosphogluconolactonase: RE735_07120.
3) 6-Phospho-D-gluconate <=> D-Ribulose 5-phosphate. 6-Phospho-D-gluconate + NADP+ <=> D-Ribulose 5-phosphate + CO2 + NADPH + H+ (R01528, EC 1.1.1.44). Catalysed by 6-phosphogluconate dehydrogenase: gndA (RE735_09080). Alternatively: 6-Phospho-D-gluconate + NAD+ <=> D-Ribulose 5-phosphate + CO2 + NADH + H+ (R10221, EC 1.1.1.343). Catalysed by 6-phosphogluconate dehydrogenase: gndA.
4) D-Ribulose 5-phosphate <=> D-Xylulose 5-phosphate (R01529, EC 5.1.3.1). Catalysed by ribulose-phosphate 3-epimerase: rpe (RE735_11945).
5) From the product of step 3: D-Ribulose 5-phosphate <=> D-Ribose 5-phosphate. D-Ribose 5-phosphate <=> D-Ribulose 5-phosphate (R01056, EC 5.3.1.6). Catalysed by ribose 5-phosphate isomerase B: rpiB (RE735_02535).
6) D-Ribose 5-phosphate + D-Xylulose 5-phosphate <=> Sedoheptulose 7-phosphate + D-Glyceraldehyde 3-phosphate. Sedoheptulose 7-phosphate + D-Glyceraldehyde 3-phosphate <=> D-Ribose 5-phosphate + D-Xylulose 5-phosphate (R01641, EC 2.2.1.1). Catalysed by transketolase: tkt (RE735_10950).
7) Sedoheptulose 7-phosphate + D-Glyceraldehyde 3-phosphate <=> D-Erythrose 4-phosphate + D-Fructose 6-phosphate (R08575, EC 2.2.1.2). Catalysed by transaldolase: fsa (RE735_02450).
8) D-Erythrose 4-phosphate + D-Xylulose 5-phosphate <=> D-Fructose 6-phosphate + D-Glyceraldehyde 3-phosphate. D-Fructose 6-phosphate + D-Glyceraldehyde 3-phosphate <=> D-Erythrose 4-phosphate + D-Xylulose 5-phosphate (R01067, EC 2.2.1.1). Catalysed by transketolase: tkt.
9) D-Fructose 6-phosphate <=> alpha-D-Glucose 6-phosphate. alpha-D-Glucose 6-phosphate <=> D-Fructose 6-phosphate (R13199, EC 5.3.1.9). Catalysed by glucose-6-phosphate isomerase: RE735_04870.
10) alpha-D-Glucose 6-phosphate <=> beta-D-Glucose 6-phosphate (R02739, EC 5.3.1.9). Catalysed by glucose-6-phosphate isomerase: RE735_04870.

Citrate cycle (TCA cycle, Krebs cycle) (module M00009, complete in this genome)
1) Acetyl-CoA + Oxaloacetate <=> Citrate. Citrate + CoA <=> Acetyl-CoA + H2O + Oxaloacetate (R00351, EC 2.3.3.1, 2.3.3.5). Catalysed by citrate synthase: citZ (RE735_06600), mmgD (RE735_10485).
2) Citrate <=> Isocitrate. Citrate <=> cis-Aconitate + H2O (R01325, EC 4.2.1.3). Catalysed by aconitate hydratase: acnA (RE735_10900). Then: Isocitrate <=> cis-Aconitate + H2O (R01900, EC 4.2.1.3). Catalysed by aconitate hydratase: acnA. Alternatively: Citrate <=> Isocitrate (R01324, EC 4.2.1.3). Catalysed by aconitate hydratase: acnA.
3) Isocitrate <=> 2-Oxoglutarate. Isocitrate + NADP+ <=> Oxalosuccinate + NADPH + H+ (R01899, EC 1.1.1.42). Catalysed by isocitrate dehydrogenase: icd (RE735_06605). Then: Oxalosuccinate <=> 2-Oxoglutarate + CO2 (R00268, EC 1.1.1.42). Catalysed by isocitrate dehydrogenase: icd. Alternatively: Isocitrate + NADP+ <=> 2-Oxoglutarate + CO2 + NADPH + H+ (R00267, EC 1.1.1.42). Catalysed by isocitrate dehydrogenase: icd.
4) 2-Oxoglutarate + Enzyme N6-(lipoyl)lysine => [Dihydrolipoyllysine-residue succinyltransferase] S-succinyldihydrolipoyllysine. 2-Oxoglutarate + Thiamin diphosphate <=> 3-Carboxy-1-hydroxypropyl-ThPP + CO2 (R00621, EC 1.2.4.2). Catalysed by 2-oxoglutarate dehydrogenase E1 component: sucA (RE735_10405). Then: 3-Carboxy-1-hydroxypropyl-ThPP + Enzyme N6-(lipoyl)lysine <=> [Dihydrolipoyllysine-residue succinyltransferase] S-succinyldihydrolipoyllysine + Thiamin diphosphate (R03316, EC 1.2.4.2). Catalysed by 2-oxoglutarate dehydrogenase E1 component: sucA. Alternatively: 2-Oxoglutarate + Enzyme N6-(lipoyl)lysine <=> [Dihydrolipoyllysine-residue succinyltransferase] S-succinyldihydrolipoyllysine + CO2 (R01700, EC 1.2.4.2). Catalysed by 2-oxoglutarate dehydrogenase E1 component: sucA.
5) [Dihydrolipoyllysine-residue succinyltransferase] S-succinyldihydrolipoyllysine => Succinyl-CoA + Enzyme N6-(dihydrolipoyl)lysine. Succinyl-CoA + Enzyme N6-(dihydrolipoyl)lysine <=> CoA + [Dihydrolipoyllysine-residue succinyltransferase] S-succinyldihydrolipoyllysine (R02570, EC 2.3.1.61). Catalysed by 2-oxoglutarate dehydrogenase E2 component (dihydrolipoamide succinyltransferase): odhB (RE735_10410).
6) Enzyme N6-(dihydrolipoyl)lysine <=> Enzyme N6-(lipoyl)lysine. Enzyme N6-(dihydrolipoyl)lysine + NAD+ <=> Enzyme N6-(lipoyl)lysine + NADH + H+ (R07618, EC 1.8.1.4). Catalysed by dihydrolipoyl dehydrogenase: lpdA (RE735_08975), lpdA (RE735_12555), lpdA (RE735_13475).
7) Succinyl-CoA <=> Succinate. ATP + Succinate + CoA <=> ADP + Orthophosphate + Succinyl-CoA (R00405, EC 6.2.1.5). Catalysed by succinyl-CoA synthetase alpha subunit: sucD (RE735_11795); succinyl-CoA synthetase beta subunit: sucC (RE735_11800).
8) Succinate <=> Fumarate. Quinone + Succinate <=> Hydroquinone + Fumarate (R02164, EC 1.3.5.1). Catalysed by succinate dehydrogenase flavoprotein subunit: sdhA (RE735_06865); succinate dehydrogenase iron-sulfur subunit: sdhB (RE735_06870); succinate dehydrogenase cytochrome b subunit: RE735_06860.
9) Fumarate <=> (S)-Malate. (S)-Malate <=> Fumarate + H2O (R01082, EC 4.2.1.2). Catalysed by fumarate hydratase, class II: fumC (RE735_04170).
10) (S)-Malate <=> Oxaloacetate. (S)-Malate + NAD+ <=> Oxaloacetate + NADH + H+ (R00342, EC 1.1.1.37). Catalysed by malate dehydrogenase: mdh (RE735_06610).

Valine/isoleucine biosynthesis, pyruvate => valine / 2-oxobutanoate => isoleucine (module M00019, complete in this genome)
1) Pyruvate <=> (S)-2-Acetolactate. (S)-2-Acetolactate + CO2 <=> 2 Pyruvate (R00226, EC 2.2.1.6). Catalysed by acetolactate synthase I/II/III large subunit: alsS (RE735_02825), ilvB (RE735_07130); acetolactate synthase I/III small subunit: ilvN (RE735_07135).
2) (S)-2-Acetolactate <=> 3-Hydroxy-3-methyl-2-oxobutanoic acid (R05071, EC 1.1.1.86). Catalysed by ketol-acid reductoisomerase: ilvC (RE735_07140).
3) 3-Hydroxy-3-methyl-2-oxobutanoic acid => (R)-2,3-Dihydroxy-3-methylbutanoate. (R)-2,3-Dihydroxy-3-methylbutanoate + NADP+ <=> 3-Hydroxy-3-methyl-2-oxobutanoic acid + NADPH + H+ (R04440, EC 1.1.1.86). Catalysed by ketol-acid reductoisomerase: ilvC.
* Alternative to steps 2-3: (S)-2-Acetolactate => (R)-2,3-Dihydroxy-3-methylbutanoate. (R)-2,3-Dihydroxy-3-methylbutanoate + NADP+ <=> (S)-2-Acetolactate + NADPH + H+ (R04439, EC 1.1.1.86). Catalysed by ketol-acid reductoisomerase: ilvC.
4) (R)-2,3-Dihydroxy-3-methylbutanoate <=> 3-Methyl-2-oxobutanoic acid. (R)-2,3-Dihydroxy-3-methylbutanoate <=> 3-Methyl-2-oxobutanoic acid + H2O (R04441, EC 4.2.1.9). Catalysed by dihydroxy-acid dehydratase: ilvD (RE735_10105).
5) 3-Methyl-2-oxobutanoic acid <=> L-Valine. L-Valine + 2-Oxoglutarate <=> 3-Methyl-2-oxobutanoic acid + L-Glutamate (R01214, EC 2.6.1.42). Catalysed by branched-chain amino acid aminotransferase: RE735_01775, ilvE (RE735_07125).
6) New starting compound: 2-Oxobutanoate <=> (S)-2-Aceto-2-hydroxybutanoate. Pyruvate + 2-Oxobutanoate <=> (S)-2-Aceto-2-hydroxybutanoate + CO2 (R08648, EC 2.2.1.6). Catalysed by acetolactate synthase I/II/III large subunit: alsS, ilvB; acetolactate synthase I/III small subunit: ilvN.
7) (S)-2-Aceto-2-hydroxybutanoate <=> (R)-3-Hydroxy-3-methyl-2-oxopentanoate (R05069, EC 1.1.1.86). Catalysed by ketol-acid reductoisomerase: ilvC.
8) (R)-3-Hydroxy-3-methyl-2-oxopentanoate => (R)-2,3-Dihydroxy-3-methylpentanoate. (R)-2,3-Dihydroxy-3-methylpentanoate + NADP+ <=> (R)-3-Hydroxy-3-methyl-2-oxopentanoate + NADPH + H+ (R05068, EC 1.1.1.86). Catalysed by ketol-acid reductoisomerase: ilvC.
9) (R)-2,3-Dihydroxy-3-methylpentanoate <=> (S)-3-Methyl-2-oxopentanoic acid. (R)-2,3-Dihydroxy-3-methylpentanoate <=> (S)-3-Methyl-2-oxopentanoic acid + H2O (R05070, EC 4.2.1.9). Catalysed by dihydroxy-acid dehydratase: ilvD.
10) (S)-3-Methyl-2-oxopentanoic acid <=> L-Isoleucine. L-Isoleucine + 2-Oxoglutarate <=> (S)-3-Methyl-2-oxopentanoic acid + L-Glutamate (R02199, EC 2.6.1.42). Catalysed by branched-chain amino acid aminotransferase: RE735_01775, ilvE.

De novo purine biosynthesis, PRPP + glutamine => IMP (module M00048, complete in this genome)
1) 5-Phospho-alpha-D-ribose 1-diphosphate + L-Glutamine <=> 5-Phosphoribosylamine. 5-Phosphoribosylamine + Diphosphate + L-Glutamate <=> L-Glutamine + 5-Phospho-alpha-D-ribose 1-diphosphate + H2O (R01072, EC 2.4.2.14). Catalysed by amidophosphoribosyltransferase: purF (RE735_16090).
2) 5-Phosphoribosylamine <=> 5'-Phosphoribosylglycinamide. ATP + 5-Phosphoribosylamine + Glycine <=> ADP + Orthophosphate + 5'-Phosphoribosylglycinamide (R04144, EC 6.3.4.13). Catalysed by phosphoribosylamine---glycine ligase: purD (RE735_16070).
3) 5'-Phosphoribosylglycinamide <=> 5'-Phosphoribosyl-N-formylglycinamide. 10-Formyltetrahydrofolate + 5'-Phosphoribosylglycinamide <=> Tetrahydrofolate + 5'-Phosphoribosyl-N-formylglycinamide (R04325, EC 2.1.2.2). Catalysed by phosphoribosylglycinamide formyltransferase 1: purN (RE735_16080).
4) 5'-Phosphoribosyl-N-formylglycinamide <=> 2-(Formamido)-N1-(5'-phosphoribosyl)acetamidine. ATP + 5'-Phosphoribosyl-N-formylglycinamide + L-Glutamine + H2O <=> ADP + Orthophosphate + 2-(Formamido)-N1-(5'-phosphoribosyl)acetamidine + L-Glutamate (R04463, EC 6.3.5.3). Catalysed by phosphoribosylformylglycinamidine synthase subunit PurS: purS (RE735_16105); phosphoribosylformylglycinamidine synthase subunit PurQ / glutaminase: purQ (RE735_16100); phosphoribosylformylglycinamidine synthase subunit PurL: purL (RE735_16095).
5) 2-(Formamido)-N1-(5'-phosphoribosyl)acetamidine <=> Aminoimidazole ribotide. ATP + 2-(Formamido)-N1-(5'-phosphoribosyl)acetamidine <=> ADP + Orthophosphate + Aminoimidazole ribotide (R04208, EC 6.3.3.1). Catalysed by phosphoribosylformylglycinamidine cyclo-ligase: purM (RE735_16085).
6) Aminoimidazole ribotide <=> 5-Carboxyamino-1-(5-phospho-D-ribosyl)imidazole. ATP + Aminoimidazole ribotide + HCO3- <=> ADP + Orthophosphate + 5-Carboxyamino-1-(5-phospho-D-ribosyl)imidazole (R07404, EC 6.3.4.18). Catalysed by 5-(carboxyamino)imidazole ribonucleotide synthase: purK (RE735_16120).
7) 5-Carboxyamino-1-(5-phospho-D-ribosyl)imidazole <=> 1-(5-Phospho-D-ribosyl)-5-amino-4-imidazolecarboxylate (R07405, EC 5.4.99.18). Catalysed by 5-(carboxyamino)imidazole ribonucleotide mutase: purE (RE735_16125).
8) 1-(5-Phospho-D-ribosyl)-5-amino-4-imidazolecarboxylate <=> 1-(5'-Phosphoribosyl)-5-amino-4-(N-succinocarboxamide)-imidazole. ATP + 1-(5-Phospho-D-ribosyl)-5-amino-4-imidazolecarboxylate + L-Aspartate <=> ADP + Orthophosphate + 1-(5'-Phosphoribosyl)-5-amino-4-(N-succinocarboxamide)-imidazole (R04591, EC 6.3.2.6). Catalysed by phosphoribosylaminoimidazole-succinocarboxamide synthase: RE735_16110.
9) 1-(5'-Phosphoribosyl)-5-amino-4-(N-succinocarboxamide)-imidazole <=> 1-(5'-Phosphoribosyl)-5-amino-4-imidazolecarboxamide. 1-(5'-Phosphoribosyl)-5-amino-4-(N-succinocarboxamide)-imidazole <=> Fumarate + 1-(5'-Phosphoribosyl)-5-amino-4-imidazolecarboxamide (R04559, EC 4.3.2.2). Catalysed by adenylosuccinate lyase: purB (RE735_16115).
10) 1-(5'-Phosphoribosyl)-5-amino-4-imidazolecarboxamide <=> 1-(5'-Phosphoribosyl)-5-formamido-4-imidazolecarboxamide. 10-Formyltetrahydrofolate + 1-(5'-Phosphoribosyl)-5-amino-4-imidazolecarboxamide <=> Tetrahydrofolate + 1-(5'-Phosphoribosyl)-5-formamido-4-imidazolecarboxamide (R04560, EC 2.1.2.3). Catalysed by phosphoribosylaminoimidazolecarboxamide formyltransferase / IMP cyclohydrolase: purH (RE735_16075).
11) 1-(5'-Phosphoribosyl)-5-formamido-4-imidazolecarboxamide <=> IMP. IMP + H2O <=> 1-(5'-Phosphoribosyl)-5-formamido-4-imidazolecarboxamide (R01127, EC 3.5.4.10). Catalysed by phosphoribosylaminoimidazolecarboxamide formyltransferase / IMP cyclohydrolase: purH.

Methionine salvage pathway (module M00034, complete in this genome)
1) L-Methionine <=> S-Adenosyl-L-methionine. Orthophosphate + Diphosphate + S-Adenosyl-L-methionine <=> ATP + L-Methionine + H2O (R00177, EC 2.5.1.6). Catalysed by S-adenosylmethionine synthetase: metK (RE735_05960).
2) S-Adenosyl-L-methionine <=> S-Adenosylmethioninamine. S-Adenosyl-L-methionine + H+ <=> S-Adenosylmethioninamine + CO2 (R00178, EC 4.1.1.50). Catalysed by S-adenosylmethionine decarboxylase: speD (RE735_06650).
3) S-Adenosylmethioninamine <=> 5'-Methylthioadenosine. S-Adenosylmethioninamine + Putrescine <=> 5'-Methylthioadenosine + Spermidine (R01920, EC 2.5.1.16). Catalysed by spermidine synthase: speE (RE735_02350).
4) 5'-Methylthioadenosine <=> 5-Methylthio-D-ribose. 5'-Methylthioadenosine + H2O <=> Adenine + 5-Methylthio-D-ribose (R01401, EC 3.2.2.9). Catalysed by adenosylhomocysteine nucleosidase: mtnN (RE735_07960).
5) 5-Methylthio-D-ribose <=> S-Methyl-5-thio-D-ribose 1-phosphate. ATP + 5-Methylthio-D-ribose <=> ADP + S-Methyl-5-thio-D-ribose 1-phosphate (R04143, EC 2.7.1.100). Catalysed by 5-methylthioribose kinase: mtnK (RE735_13115).
* Alternative to steps 4-5: 5'-Methylthioadenosine <=> S-Methyl-5-thio-D-ribose 1-phosphate. 5'-Methylthioadenosine + Orthophosphate <=> Adenine + S-Methyl-5-thio-D-ribose 1-phosphate (R01402, EC 2.4.2.28). Catalysed by purine-nucleoside/S-methyl-5'-thioadenosine phosphorylase / adenosine deaminase: pgeF (RE735_12160).
6) S-Methyl-5-thio-D-ribose 1-phosphate <=> S-Methyl-5-thio-D-ribulose 1-phosphate (R04420, EC 5.3.1.23). Catalysed by methylthioribose-1-phosphate isomerase: mtnA (RE735_13120).
7) S-Methyl-5-thio-D-ribulose 1-phosphate <=> 2,3-Diketo-5-methylthiopentyl-1-phosphate. S-Methyl-5-thio-D-ribulose 1-phosphate <=> 2,3-Diketo-5-methylthiopentyl-1-phosphate + H2O (R07392, EC 4.2.1.109). Catalysed by methylthioribulose-1-phosphate dehydratase: RE735_13095.
8) 2,3-Diketo-5-methylthiopentyl-1-phosphate <=> 2-Hydroxy-3-keto-5-methylthiopentenyl-1-phosphate (R07393, EC 5.3.2.5). Catalysed by 2,3-diketo-5-methylthiopentyl-1-phosphate enolase: mtnW (RE735_13105).
9) 2-Hydroxy-3-keto-5-methylthiopentenyl-1-phosphate <=> 1,2-Dihydroxy-5-(methylthio)pent-1-en-3-one. 2-Hydroxy-3-keto-5-methylthiopentenyl-1-phosphate + H2O <=> 1,2-Dihydroxy-5-(methylthio)pent-1-en-3-one + Orthophosphate (R07394, EC 3.1.3.87). Catalysed by 2-hydroxy-3-keto-5-methylthiopentenyl-1-phosphate phosphatase: RE735_13100.
10) 1,2-Dihydroxy-5-(methylthio)pent-1-en-3-one <=> 4-Methylthio-2-oxobutanoic acid. 1,2-Dihydroxy-5-(methylthio)pent-1-en-3-one + Oxygen <=> 4-Methylthio-2-oxobutanoic acid + Formate (R07364, EC 1.13.11.54). Catalysed by 1,2-dihydroxy-3-keto-5-methylthiopentene dioxygenase: RE735_13090.
11) 4-Methylthio-2-oxobutanoic acid => L-Methionine. L-Glutamine + 4-Methylthio-2-oxobutanoic acid <=> 2-Oxoglutaramate + L-Methionine (R12507, EC 2.6.1.117). Catalysed by L-glutamine---4-(methylsulfanyl)-2-oxobutanoate aminotransferase: RE735_13110.

Glycolysis (Embden-Meyerhof pathway), glucose => pyruvate (module M00001, complete in this genome)
1) alpha-D-Glucose <=> alpha-D-Glucose 6-phosphate. ATP + alpha-D-Glucose <=> ADP + alpha-D-Glucose 6-phosphate (R01786, EC 2.7.1.2). Catalysed by glucokinase: RE735_08620.
2) alpha-D-Glucose 6-phosphate <=> D-Fructose 6-phosphate. Reaction R13199 (RE735_04870), as in step 9 of module M00004.
3) D-Fructose 6-phosphate <=> D-Fructose 1,6-bisphosphate. ATP + D-Fructose 6-phosphate <=> ADP + D-Fructose 1,6-bisphosphate (R00756, EC 2.7.1.11). Catalysed by 6-phosphofructokinase 1: pfkA (RE735_06575).
4) D-Fructose 1,6-bisphosphate <=> Glycerone phosphate + D-Glyceraldehyde 3-phosphate (R01068, EC 4.1.2.13). Catalysed by fructose-bisphosphate aldolase, class II: RE735_02445.
5) Glycerone phosphate <=> D-Glyceraldehyde 3-phosphate. D-Glyceraldehyde 3-phosphate <=> Glycerone phosphate (R01015, EC 5.3.1.1). Catalysed by triosephosphate isomerase (TIM): tpiA (RE735_03760).
6) D-Glyceraldehyde 3-phosphate <=> 3-Phospho-D-glyceroyl phosphate. D-Glyceraldehyde 3-phosphate + Orthophosphate + NAD+ <=> 3-Phospho-D-glyceroyl phosphate + NADH + H+ (R01061, EC 1.2.1.12, 1.2.1.59). Catalysed by glyceraldehyde 3-phosphate dehydrogenase (phosphorylating): gap (RE735_03750); glyceraldehyde-3-phosphate dehydrogenase (NAD(P)+) (phosphorylating): RE735_06645. Alternatively: D-Glyceraldehyde 3-phosphate + Orthophosphate + NADP+ <=> 3-Phospho-D-glyceroyl phosphate + NADPH + H+ (R01063, EC 1.2.1.59). Catalysed by glyceraldehyde-3-phosphate dehydrogenase (NAD(P)+) (phosphorylating): RE735_06645.
7) 3-Phospho-D-glyceroyl phosphate <=> 3-Phospho-D-glycerate. ATP + 3-Phospho-D-glycerate <=> ADP + 3-Phospho-D-glyceroyl phosphate (R01512, EC 2.7.2.3). Catalysed by phosphoglycerate kinase: RE735_03755.
8) 3-Phospho-D-glycerate <=> 2-Phospho-D-glycerate. 2-Phospho-D-glycerate <=> 3-Phospho-D-glycerate (R01518, EC 5.4.2.12). Catalysed by 2,3-bisphosphoglycerate-independent phosphoglycerate mutase: gpmI (RE735_03765).
